EMBL GEMs Sphingomonas wittichii YR128: Riboflavin metabolism
Organism: Sphingomonas wittichii YR128
3 reactions and 3 genes.
The model file names no subsystems; reactions are grouped by the subsystem or pathway that their identifiers have in BiGG, VMH, KEGG or MetaCyc, so a group may be only a fragment of its pathway.

reaction | equation | compartment | EC | gene rule | PMID
ACP1 FMN | FMN + H2O -> Phosphate + Riboflavin | cytosol | 3.1.3.2 | WP_037527576.1 | -
GTP cyclohydrolase II | GTP + 3 H2O -> Formate + 2 H+ + Diphosphate + 2 5 Diamino 6 hydroxy 4 5 phosphoribosylamino pyrimidine | cytosol | - | WP_037524886.1 | -
Diaminohydroxyphosphoribosylaminopyrimidine deaminase | H+ + H2O + 2 5 Diamino 6 hydroxy 4 5 phosphoribosylamino pyrimidine -> 5-Amino-6-(5'-phosphoribosylamino)uracil + Ammonium | cytosol | - | WP_037524873.1 | -

Genes: WP_037527576.1, WP_037524873.1, WP_037524886.1